One subsystem of filtered-Reactions.tbl (DriesClose/Validation-PaRMMoSaHN), a genome-scale metabolic model of an organism or community that the file does not name: 9 reactions and 7 genes.

1. L-Leucine:2-oxoglutarate aminotransferase, EC 2.6.1.42
   2-Oxoglutarate + L-Leucine <=> L-Glutamate + 4MOP  (cytosol)
   Genes: NOEMGP_12645

2. L-Valine:2-oxoglutarate aminotransferase, EC 2.6.1.42
   2-Oxoglutarate + L-Valine <=> L-Glutamate + 3-Methyl-2-oxobutanoate  (cytosol)
   Genes: NOEMGP_12645

3. L-Isoleucine:2-oxoglutarate aminotransferase, EC 2.6.1.42
   2-Oxoglutarate + L-Isoleucine <=> L-Glutamate + 3MOP  (cytosol)
   Genes: NOEMGP_12645

4. (S)-3-methyl-2-oxopentanoate:NAD+ 2-oxidoreductase (CoA-methylbutanoylating), EC 1.2.1.25
   NAD + CoA + 3MOP => CO2 + NADH + 2-Methylbutyryl-CoA  (cytosol)
   Genes: NOEMGP_03850 or NOEMGP_05915

5. 3-methyl-2-oxobutanoate:NAD+ oxidoreductase (CoA-mehtylpropanoylating), EC 1.2.1.25
   NAD + CoA + 3-Methyl-2-oxobutanoate => CO2 + NADH + Isobutyryl-CoA  (cytosol)
   Genes: NOEMGP_03850 or NOEMGP_05915

6. 4-methyl-2-oxopentanoate:NAD+ oxidoreductase (CoA-mehtylpropanoylating), EC 1.2.1.25
   NAD + CoA + 4MOP => CO2 + NADH + Isovaleryl-CoA  (cytosol)
   Genes: NOEMGP_03850 or NOEMGP_05915

7. 3-Methylbutanoyl-CoA:(acceptor) 2,3-oxidoreductase, EC 1.3.8.4
   H+ + FAD + Isovaleryl-CoA => FADH2 + Dimethylacryloyl-CoA  (cytosol)

8. 3-Methylcrotonoyl-CoA:carbon-dioxide ligase (ADP-forming), EC 6.4.1.4
   ATP + H2CO3 + Dimethylacryloyl-CoA => H+ + ADP + Phosphate + 3-Methylglutaconyl-CoA  (cytosol)
   Genes: (NOEMGP_03770 or NOEMGP_04045 or NOEMGP_11075) and NOEMGP_14455

9. (S)-3-Hydroxy-3-methylglutaryl-CoA hydro-lyase (trans-3-methylglutaconyl-CoA-forming), EC 4.2.1.18
   HMG-CoA <=> H2O + 3-Methylglutaconyl-CoA  (cytosol)

Genes: NOEMGP_12645, NOEMGP_03850, NOEMGP_05915, NOEMGP_03770, NOEMGP_04045, NOEMGP_11075, NOEMGP_14455

Subsystem: L-leucine degradation I